A KEGG organism pathway
Organism: Streptomyces noursei NK660 (Prokaryotes > Bacteria > Actinomycetota > Streptomyces) (part 6 of 9)
Projected from a reference pathway through KEGG orthologs, so not all of it need apply to this organism.

[Further reactions]
- Pretetramid <=> 6-Methylpretetramide. S-Adenosyl-L-methionine + Pretetramid <=> S-Adenosyl-L-homocysteine + 6-Methylpretetramide (R09189, EC 2.1.1.-). Catalysed by C-methyltransferase: DC74_1539.
- D-Ribulose 1-phosphate <=> Glycerone phosphate. D-Ribulose 1-phosphate <=> Glycerone phosphate + Glycolaldehyde (R12696, EC 4.1.2.17). Catalysed by L-fuculose-phosphate aldolase: DC74_2350.
- Demethylmenaquinol <=> Menaquinol. Demethylmenaquinol + S-Adenosyl-L-methionine <=> Menaquinol + S-Adenosyl-L-homocysteine (R09736, EC 2.1.1.163). Catalysed by demethylmenaquinone methyltransferase / 2-methoxy-6-polyprenyl-1,4-benzoquinol methylase: DC74_3892.
- 4-Hydroxybenzoate + all-trans-Polyprenyl diphosphate <=> 4-Hydroxy-3-polyprenylbenzoate. all-trans-Polyprenyl diphosphate + 4-Hydroxybenzoate <=> 4-Hydroxy-3-polyprenylbenzoate + Diphosphate (R05000, EC 2.5.1.39). Catalysed by 4-hydroxybenzoate polyprenyltransferase: DC74_3926.
- 4-Hydroxy-3-polyprenylbenzoate <=> 2-Polyprenylphenol. 2-Polyprenylphenol + CO2 <=> 4-Hydroxy-3-polyprenylbenzoate (R04985, EC 4.1.1.98). Catalysed by 4-hydroxy-3-polyprenylbenzoate decarboxylase: DC74_3927; flavin prenyltransferase: DC74_22, DC74_3922, DC74_6183, DC74_626.
- 2-Methoxy-6-all-trans-polyprenyl-1,4-benzoquinol <=> 5-Methoxy-2-methyl-3-(all-trans-polyprenyl)benzene-1,4-diol. S-Adenosyl-L-methionine + 2-Methoxy-6-all-trans-polyprenyl-1,4-benzoquinol <=> S-Adenosyl-L-homocysteine + 5-Methoxy-2-methyl-3-(all-trans-polyprenyl)benzene-1,4-diol (R09737, EC 2.1.1.201). Catalysed by demethylmenaquinone methyltransferase / 2-methoxy-6-polyprenyl-1,4-benzoquinol methylase: DC74_3892.
- UDP-glucose <=> UDP-glucuronate. UDP-glucose + H2O + 2 NAD+ <=> UDP-glucuronate + 2 NADH + 2 H+ (R00286, EC 1.1.1.22). Catalysed by UDPglucose 6-dehydrogenase: DC74_3494, DC74_431.
- Xylitol <=> D-Xylulose. Xylitol + NAD+ <=> D-Xylulose + NADH + H+ (R01896, EC 1.1.1.14). Catalysed by L-iditol 2-dehydrogenase: DC74_6637.
- D-Xylulose <=> D-Xylulose 5-phosphate. ATP + D-Xylulose <=> ADP + D-Xylulose 5-phosphate (R01639, EC 2.7.1.17). Catalysed by xylulokinase: DC74_2991, DC74_6912, DC74_7741.
- L-Galactose <=> L-Galactono-1,4-lactone. L-Galactose + NAD+ <=> L-Galactono-1,4-lactone + NADH + H+ (R07675, EC 1.1.1.122). Catalysed by D-threo-aldose 1-dehydrogenase: DC74_2136.
- Oxaloacetate <=> L-Aspartate. L-Aspartate + 2-Oxoglutarate <=> Oxaloacetate + L-Glutamate (R00355, EC 2.6.1.1). Catalysed by aspartate aminotransferase: DC74_3840, DC74_7472.
- Pyruvate <=> L-Alanine. L-Alanine + 2-Oxoglutarate <=> Pyruvate + L-Glutamate (R00258, EC 2.6.1.2). Catalysed by alanine-synthesizing transaminase: DC74_5163, DC74_6880.
- 5,10-Methylenetetrahydromethanopterin <=> 5-Methyl-5,6,7,8-tetrahydromethanopterin. 5,10-Methylenetetrahydromethanopterin + Reduced coenzyme F420 <=> 5-Methyl-5,6,7,8-tetrahydromethanopterin + Coenzyme F420 (R04464, EC 1.5.98.2). Catalysed by 5,10-methylenetetrahydromethanopterin reductase: DC74_6554.
- (6Z,9Z,12Z,15Z,18Z,21Z)-Tetracosahexaenoyl-CoA => (2E,6Z,9Z,12Z,15Z,18Z,21Z)-Tetracosaheptaenoyl-CoA. (6Z,9Z,12Z,15Z,18Z,21Z)-Tetracosahexaenoyl-CoA + Oxygen <=> (2E,6Z,9Z,12Z,15Z,18Z,21Z)-Tetracosaheptaenoyl-CoA + Hydrogen peroxide (R07934, EC 1.3.3.6). Catalysed by acyl-CoA oxidase: DC74_617.
- (6Z,9Z,12Z,15Z,18Z)-Tetracosapentaenoyl-CoA => (2E,6Z,9Z,12Z,15Z,18Z)-Tetracosahexaenoyl-CoA. (6Z,9Z,12Z,15Z,18Z)-Tetracosapentaenoyl-CoA + Oxygen <=> (2E,6Z,9Z,12Z,15Z,18Z)-Tetracosahexaenoyl-CoA + Hydrogen peroxide (R07950, EC 1.3.3.6). Catalysed by acyl-CoA oxidase: DC74_617.
- Anthraniloyl-CoA <=> 2-Methylquinolin-4-ol. Anthraniloyl-CoA + 2 Malonyl-CoA <=> 2-Methylquinolin-4-ol + 3 CO2 + 3 CoA (R12049, EC 2.3.1.-). Catalysed by acyl carrier protein: DC74_1194, DC74_2879, DC74_392, DC74_621, DC74_7145, DC74_7475, DC74_7572.
- Indoleglycerol phosphate <=> Indole. Indoleglycerol phosphate <=> Indole + D-Glyceraldehyde 3-phosphate (R02340, EC 4.2.1.20). Catalysed by tryptophan synthase alpha chain: DC74_2512, DC74_6197; tryptophan synthase beta chain: DC74_2513; tryptophan synthase beta chain: DC74_1193.
- Acetate <=> Acetyl-CoA. ATP + Acetate + CoA <=> AMP + Diphosphate + Acetyl-CoA (R00235, EC 6.2.1.1). Catalysed by acetyl-CoA synthetase: DC74_1191, DC74_4493.
- D-Glucose 1-phosphate <=> UDP-glucose. UTP + D-Glucose 1-phosphate <=> Diphosphate + UDP-glucose (R00289, EC 2.7.7.9). Catalysed by UTP--glucose-1-phosphate uridylyltransferase: DC74_3638.
- 2-Amino-3-carboxymuconate semialdehyde <=> 2-Aminomuconate semialdehyde. 2-Amino-3-carboxymuconate semialdehyde <=> 2-Aminomuconate semialdehyde + CO2 (R04323, EC 4.1.1.45). Catalysed by aminocarboxymuconate-semialdehyde decarboxylase: DC74_69.
- 5,10-Methylenetetrahydrofolate <=> 5-Methyltetrahydrofolate. 5-Methyltetrahydrofolate + NAD+ <=> 5,10-Methylenetetrahydrofolate + NADH + H+ (R07168, EC 1.5.1.54). Catalysed by methylenetetrahydrofolate reductase (NADH): DC74_2586, DC74_7611.
- 2-Oxo-3-hydroxy-4-phosphobutanoate <=> O-Phospho-4-hydroxy-L-threonine. O-Phospho-4-hydroxy-L-threonine + 2-Oxoglutarate <=> 2-Oxo-3-hydroxy-4-phosphobutanoate + L-Glutamate (R05085, EC 2.6.1.52). Catalysed by phosphoserine aminotransferase: DC74_4843.
- Pyridoxine phosphate <=> Pyridoxal phosphate. Pyridoxine phosphate + Oxygen <=> Hydrogen peroxide + Pyridoxal phosphate (R00278, EC 1.4.3.5). Catalysed by pyridoxamine 5'-phosphate oxidase: DC74_1720, DC74_3737, DC74_4859.
- L-4-Hydroxyphenylglycine + L-Arginine + L-Serine <=> Nocardicin G. 5 ATP + 3 L-4-Hydroxyphenylglycine + L-Arginine + L-Serine + H2O <=> 5 AMP + 5 Diphosphate + Nocardicin G + L-4-Hydroxyphenylglycyl-L-arginine (R10880). Catalysed by MbtH protein: DC74_1177, DC74_1238, DC74_5992, DC74_962.
- D-Galactonate <=> 2-Dehydro-3-deoxy-D-galactonate. D-Galactonate <=> 2-Dehydro-3-deoxy-D-galactonate + H2O (R03033, EC 4.2.1.6). Catalysed by galactonate dehydratase: DC74_7970.
- O-Phospho-L-serine <=> N-[(2S)-2-Amino-2-carboxyethyl]-L-glutamate. O-Phospho-L-serine + L-Glutamate <=> N-[(2S)-2-Amino-2-carboxyethyl]-L-glutamate + Orthophosphate (R11705, EC 2.5.1.140). Catalysed by N-(2-amino-2-carboxyethyl)-L-glutamate synthase: DC74_446, DC74_7840, DC74_7940.
- L-Lysine <=> Cadaverine. L-Lysine <=> Cadaverine + CO2 (R00462, EC 4.1.1.18). Catalysed by lysine decarboxylase: DC74_2284.
- Thiamin monophosphate <=> Thiamine. Thiamin monophosphate + H2O <=> Thiamine + Orthophosphate (R02135, EC 3.1.3.1, 3.1.3.100). Catalysed by alkaline phosphatase: DC74_7805; ribosome biogenesis GTPase / thiamine phosphate phosphatase: DC74_5364, DC74_6349.
- L-Tryptophan <=> Tryptamine. L-Tryptophan <=> Tryptamine + CO2 (R00685, EC 4.1.1.105, 4.1.1.28). Catalysed by aromatic-L-amino-acid/L-tryptophan decarboxylase: DC74_159, DC74_1848.
- 2-trans,6-trans-Farnesal <=> Farnesoic acid. 2-trans,6-trans-Farnesal + NAD+ + H2O <=> Farnesoic acid + NADH + H+ (R08146, EC 1.2.1.3). Catalysed by aldehyde dehydrogenase (NAD+): DC74_2194, DC74_2802, DC74_4549, DC74_5090.
- E-Phenylitaconyl-CoA <=> (2S)-[(R)-Hydroxy(phenyl)methyl]succinyl-CoA. E-Phenylitaconyl-CoA + H2O <=> (2S)-[(R)-Hydroxy(phenyl)methyl]succinyl-CoA (R05599, EC 4.2.1.180). Catalysed by (E)-benzylidenesuccinyl-CoA hydratase: DC74_1107.
- L-Threonine <=> 2-Oxobutanoate. L-Threonine <=> 2-Oxobutanoate + Ammonia (R00996, EC 4.3.1.19). Catalysed by threonine dehydratase: DC74_1594, DC74_5137, DC74_7789.
- (Gal)1 (GlcNAc)2 (S)1 <=> (Gal)1 (GlcNAc)1 (S)1. G13074 + H2O <=> G01391 + N-Acetyl-D-glucosamine (R07809, EC 3.2.1.52). Catalysed by hexosaminidase: DC74_3257, DC74_3384, DC74_5048.
- (Gal)1 (GlcNAc)2 (S)2 <=> (Gal)1 (GlcNAc)1 (S)1. G13073 + H2O <=> G01391 + N-Acetyl-D-glucosamine 6-sulfate (R07810, EC 3.2.1.52). Catalysed by hexosaminidase: DC74_3257, DC74_3384, DC74_5048.
- L-Cystathionine <=> L-Cysteine. L-Cystathionine + H2O <=> L-Cysteine + Ammonia + 2-Oxobutanoate (R01001, EC 4.4.1.1). Catalysed by cystathionine gamma-lyase: DC74_4260.
- 7,8-Dihydroneopterin 3'-triphosphate <=> 6-Pyruvoyltetrahydropterin. 7,8-Dihydroneopterin 3'-triphosphate <=> 6-Pyruvoyltetrahydropterin + Triphosphate (R04286, EC 4.2.3.12). Catalysed by 6-pyruvoyltetrahydropterin/6-carboxytetrahydropterin synthase: DC74_6651.
- N-Acetyl-D-mannosamine 6-phosphate <=> N-Acetylneuraminate 9-phosphate. N-Acetylneuraminate 9-phosphate + Orthophosphate <=> N-Acetyl-D-mannosamine 6-phosphate + Phosphoenolpyruvate + H2O (R04435, EC 2.5.1.56). Catalysed by N-acetylneuraminate synthase: DC74_5067.
- D-Glyceraldehyde 3-phosphate <=> (5-Formylfuran-3-yl)methyl phosphate. (5-Formylfuran-3-yl)methyl phosphate + Orthophosphate + 2 H2O <=> 2 D-Glyceraldehyde 3-phosphate (R10935, EC 4.2.3.153). Catalysed by (5-formylfuran-3-yl)methyl phosphate synthase: DC74_350.
- L-Tyrosine <=> Tyramine. L-Tyrosine <=> Tyramine + CO2 (R00736, EC 4.1.1.28). Catalysed by aromatic-L-amino-acid/L-tryptophan decarboxylase: DC74_159, DC74_1848.
- Very-long-chain acyl-CoA <=> Very-long-chain alpha-carboxyacyl-CoA. ATP + Very-long-chain acyl-CoA + HCO3- <=> ADP + Orthophosphate + Very-long-chain alpha-carboxyacyl-CoA (R13256, EC 6.4.1.-). Catalysed by acetyl-CoA/propionyl-CoA/long-chain acyl-CoA carboxylase, biotin carboxylase, biotin carboxyl carrier protein: DC74_5105; propionyl-CoA/long-chain acyl-CoA carboxylase carboxyl transferase subunit: DC74_5114; acyl-CoA carboxylase epsilon subunit: DC74_5113.
- (2R)-O-Phospho-3-sulfolactate <=> (2R)-3-Sulfolactate. (2R)-O-Phospho-3-sulfolactate + H2O <=> (2R)-3-Sulfolactate + Orthophosphate (R05789, EC 3.1.3.71). Catalysed by 2-phosphosulfolactate phosphatase: DC74_7672.
- (2R)-3-Sulfolactate <=> 3-Sulfopyruvate. (2R)-3-Sulfolactate + NAD+ <=> 3-Sulfopyruvate + NADH + H+ (R07136, EC 1.1.1.37). Catalysed by malate dehydrogenase: DC74_5001.
- Propanoyl-CoA <=> Propenoyl-CoA. Propanoyl-CoA + Oxygen <=> Propenoyl-CoA + Hydrogen peroxide (R12356, EC 1.3.3.6). Catalysed by acyl-CoA oxidase: DC74_617.
- 3-Oxopropanoate <=> Acetyl-CoA. 3-Oxopropanoate + CoA + NAD+ <=> Acetyl-CoA + CO2 + NADH + H+ (R00705, EC 1.2.1.18, 1.2.1.27). Catalysed by malonate-semialdehyde dehydrogenase (acetylating) / methylmalonate-semialdehyde dehydrogenase: DC74_3210, DC74_5986.
- 3-Oxopropanoate <=> Acetyl-CoA. 3-Oxopropanoate + CoA + NADP+ <=> Acetyl-CoA + CO2 + NADPH + H+ (R00706, EC 1.2.1.18). Catalysed by malonate-semialdehyde dehydrogenase (acetylating) / methylmalonate-semialdehyde dehydrogenase: DC74_3210, DC74_5986.
- 5-Carboxymethyl-2-hydroxymuconate <=> 5-Carboxy-2-oxohept-3-enedioate (R04379, EC 5.3.3.10). Catalysed by 5-carboxymethyl-2-hydroxymuconate isomerase: DC74_569, DC74_7837.
- (GalNAc)2 (GlcA)1 (S)1 <=> DWA-2. G13043 + H2O <=> DWA-2 + N-Acetylgalactosamine (R07824, EC 3.2.1.35). Catalysed by hyaluronoglucosaminidase: DC74_3168, DC74_6418, DC74_7083.
- Acetoacetate <=> (R)-3-Hydroxybutanoate. (R)-3-Hydroxybutanoate + NAD+ <=> Acetoacetate + NADH + H+ (R01361, EC 1.1.1.30). Catalysed by 3-hydroxybutyrate dehydrogenase: DC74_1787.
- dTDP-3-N,N-dimethylamino-2,3,6-trideoxy-4-keto-D-glucose <=> dTDP-3-N,N-dimethylamino-4-oxo-2,3,6-trideoxy-L-allose (R11046, EC 5.1.3.-). Catalysed by 5-epimerase: DC74_6613.
- 3-Aminopropanal <=> beta-Alanine. 3-Aminopropanal + NAD+ + H2O <=> beta-Alanine + NADH + H+ (R00904, EC 1.2.1.3). Catalysed by aldehyde dehydrogenase (NAD+): DC74_2194, DC74_2802, DC74_4549, DC74_5090.
- L-Aspartate <=> (2S)-2-Nitrobutanedioate. L-Aspartate + 3 NADPH + 3 H+ + 3 Oxygen <=> (2S)-2-Nitrobutanedioate + 3 NADP+ + 4 H2O (R12907, EC 1.14.13.248). Catalysed by L-aspartate N-monooxygenase (nitrosuccinate-forming): DC74_2833.
- 8-Amino-7-(carboxyamino)nonanoate <=> Dethiobiotin. 8-Amino-7-(carboxyamino)nonanoate + ATP <=> Dethiobiotin + ADP + Orthophosphate (R12934, EC 6.3.3.3). Catalysed by dethiobiotin synthetase: DC74_7223.
- D-Glucose 1-phosphate <=> CDP-glucose. CTP + D-Glucose 1-phosphate <=> Diphosphate + CDP-glucose (R00956, EC 2.7.7.33). Catalysed by glucose-1-phosphate cytidylyltransferase: DC74_1132.
- UDP-N-acetyl-alpha-D-glucosamine <=> UDP-N-acetyl-2-amino-2-deoxy-D-glucuronate. UDP-N-acetyl-alpha-D-glucosamine + 2 NAD+ + H2O <=> UDP-N-acetyl-2-amino-2-deoxy-D-glucuronate + 2 NADH + 2 H+ (R00421, EC 1.1.1.136). Catalysed by UDP-N-acetyl-D-glucosamine dehydrogenase: DC74_3762.
- UDP-N-acetyl-2-amino-2-deoxy-D-glucuronate <=> UDP-2-acetamido-2-deoxy-alpha-D-ribo-hex-3-uluronate. UDP-N-acetyl-2-amino-2-deoxy-D-glucuronate + NAD+ <=> UDP-2-acetamido-2-deoxy-alpha-D-ribo-hex-3-uluronate + NADH + H+ (R10140, EC 1.1.1.335). Catalysed by UDP-N-acetyl-2-amino-2-deoxyglucuronate dehydrogenase: DC74_7991.
- Decaprenol phosphate + UDP-N-acetyl-D-glucosamine <=> GlcNAc-pyrophosphoryldecaprenol. UDP-N-acetyl-D-glucosamine + Decaprenol phosphate <=> UMP + GlcNAc-pyrophosphoryldecaprenol (R12075, EC 2.7.8.35). Catalysed by UDP-GlcNAc:undecaprenyl-phosphate/decaprenyl-phosphate GlcNAc-1-phosphate transferase: DC74_5477.
- 1D-myo-Inositol 3-phosphate <=> myo-Inositol. 1D-myo-Inositol 3-phosphate + H2O <=> myo-Inositol + Orthophosphate (R01187, EC 3.1.3.25). Catalysed by myo-inositol-1(or 4)-monophosphatase: DC74_1603, DC74_5931.
- N4-Acetylaminobutanal <=> 4-Acetamidobutanoate. N4-Acetylaminobutanal + NAD+ + H2O <=> 4-Acetamidobutanoate + NADH + H+ (R05050, EC 1.2.1.3). Catalysed by aldehyde dehydrogenase (NAD+): DC74_2194, DC74_2802, DC74_4549, DC74_5090.
- 5-Hydroxy-L-tryptophan <=> Serotonin. 5-Hydroxy-L-tryptophan <=> Serotonin + CO2 (R02701, EC 4.1.1.28). Catalysed by aromatic-L-amino-acid/L-tryptophan decarboxylase: DC74_159, DC74_1848.
- 3,4-Dihydroxy-L-phenylalanine <=> Dopamine. 3,4-Dihydroxy-L-phenylalanine <=> Dopamine + CO2 (R02080, EC 4.1.1.28). Catalysed by aromatic-L-amino-acid/L-tryptophan decarboxylase: DC74_159, DC74_1848.
- L-Arginine <=> Guanidinoacetate. L-Arginine + Glycine <=> L-Ornithine + Guanidinoacetate (R00565, EC 2.1.4.1). Catalysed by glycine amidinotransferase: DC74_7768.
- 2-Oxo-2,3-dihydrofuran-5-acetate <=> 3-Oxoadipate. 2-Oxo-2,3-dihydrofuran-5-acetate + H2O <=> 3-Oxoadipate (R02991, EC 3.1.1.24). Catalysed by 3-oxoadipate enol-lactonase / 4-carboxymuconolactone decarboxylase: DC74_6311, DC74_6435.
- 1-Acyl-sn-glycerol 3-phosphate <=> Phosphatidate. Phosphatidate + CoA <=> 1-Acyl-sn-glycerol 3-phosphate + Acyl-CoA (R02241, EC 2.3.1.51). Catalysed by 1-acyl-sn-glycerol-3-phosphate acyltransferase: DC74_2018, DC74_2251, DC74_2607.
- L-Tyrosine <=> (S)-beta-Tyrosine (R11366, EC 5.4.3.6). Catalysed by MIO-dependent L-tyrosine 2,3-aminomutase: DC74_7947.
- Aminopyrrolnitrin <=> Pyrrolnitrin. Aminopyrrolnitrin + 2 NADPH + 2 Oxygen + 2 H+ <=> Pyrrolnitrin + 2 NADP+ + 2 H2O (R11107, EC 1.14.13.-). Catalysed by aminopyrrolnitrin oxygenase: DC74_1161, DC74_1162.
- cis-4-Hydroxy-D-proline <=> 1-Pyrroline-4-hydroxy-2-carboxylate. cis-4-Hydroxy-D-proline + Acceptor <=> 1-Pyrroline-4-hydroxy-2-carboxylate + Reduced acceptor (R11428, EC 1.5.99.-). Catalysed by D-hydroxyproline dehydrogenase subunit beta: DC74_7893; D-hydroxyproline dehydrogenase subunit alpha: DC74_7895.
- 1-Pyrroline-4-hydroxy-2-carboxylate <=> 2,5-Dioxopentanoate. 1-Pyrroline-4-hydroxy-2-carboxylate + H2O <=> 2,5-Dioxopentanoate + Ammonia (R02280, EC 3.5.4.22). Catalysed by 1-pyrroline-4-hydroxy-2-carboxylate deaminase: DC74_7896.
- 2,5-Dioxopentanoate <=> 2-Oxoglutarate. 2,5-Dioxopentanoate + NADP+ + H2O <=> 2-Oxoglutarate + NADPH + H+ (R00264, EC 1.2.1.3). Catalysed by aldehyde dehydrogenase (NAD+): DC74_2194, DC74_2802, DC74_4549, DC74_5090.
- 1,6-Anhydro-N-acetyl-beta-muramate <=> N-Acetylmuramic acid 6-phosphate. ATP + 1,6-Anhydro-N-acetyl-beta-muramate + H2O <=> ADP + N-Acetylmuramic acid 6-phosphate (R12755, EC 2.7.1.170). Catalysed by anhydro-N-acetylmuramic acid kinase: DC74_7703.
- Prephenate <=> 3-(4-Hydroxyphenyl)pyruvate. Prephenate + NAD+ <=> 3-(4-Hydroxyphenyl)pyruvate + CO2 + NADH + H+ (R01728, EC 1.3.1.12). Catalysed by prephenate dehydrogenase: DC74_2253, DC74_568.
- L-Ornithine <=> D-Ornithine (R00672, EC 5.1.1.10). Catalysed by amino-acid racemase: DC74_913.
- L-Arogenate <=> L-Phenylalanine. L-Arogenate <=> L-Phenylalanine + H2O + CO2 (R00691, EC 4.2.1.51, 4.2.1.91). Catalysed by cyclohexadienyl dehydratase: DC74_6424; prephenate dehydratase: DC74_4307.
- N-Acetyl-D-mannosamine <=> N-Acetylneuraminate. N-Acetylneuraminate + Orthophosphate <=> N-Acetyl-D-mannosamine + Phosphoenolpyruvate + H2O (R01804, EC 2.5.1.56). Catalysed by N-acetylneuraminate synthase: DC74_5067.
- L-Glutamate 5-semialdehyde <=> L-Glutamate. L-Glutamate 5-semialdehyde + NADP+ + H2O <=> L-Glutamate + NADPH + H+ (R13148, EC 1.2.1.88). Catalysed by 1-pyrroline-5-carboxylate dehydrogenase: DC74_5651.
- O-Acetyl-L-serine + Hydrogen sulfide <=> L-Cysteine. O-Acetyl-L-serine + Hydrogen sulfide <=> L-Cysteine + Acetate (R00897, EC 2.5.1.47). Catalysed by cysteine synthase: DC74_1803.
- Betaine aldehyde <=> Betaine. Betaine aldehyde + NAD+ + H2O <=> Betaine + NADH + 2 H+ (R02565, EC 1.2.1.8). Catalysed by betaine-aldehyde dehydrogenase: DC74_5007, DC74_5761, DC74_5766, DC74_6698, DC74_68.
- Betaine aldehyde <=> Betaine. Betaine aldehyde + NADP+ + H2O <=> Betaine + NADPH + 2 H+ (R02566, EC 1.2.1.8). Catalysed by betaine-aldehyde dehydrogenase: DC74_5007, DC74_5761, DC74_5766, DC74_6698, DC74_68.
- Starch <=> D-Glucose 1-phosphate. Starch + Orthophosphate <=> Amylose + D-Glucose 1-phosphate (R02111, EC 2.4.1.1). Catalysed by 4-alpha-glucanotransferase: DC74_3166; pullulanase: DC74_2710.
- UDP-N-acetyl-alpha-D-glucosamine <=> UDP-N-acetyl-D-mannosamine (R00420, EC 5.1.3.14). Catalysed by UDP-N-acetylglucosamine 2-epimerase (non-hydrolysing): DC74_7307.
- Hexadecanoic acid <=> Palmitoyl-CoA. ATP + Hexadecanoic acid + CoA <=> AMP + Palmitoyl-CoA + Diphosphate (R01280, EC 6.2.1.3). Catalysed by long-chain-fatty-acid---CoA ligase: DC74_1733, DC74_2175, DC74_2616, DC74_3089, DC74_3913, DC74_6536, DC74_6847.
- Ubiquinone + NADH + H+ => Ubiquinol + NAD+. Ubiquinone + NADH + H+ + 4 H+ <=> Ubiquinol + NAD+ + 4 H+ (R11945, EC 7.1.1.2). Catalysed by NADH-quinone oxidoreductase subunit A: DC74_3859, DC74_3888; NADH-quinone oxidoreductase subunit B: DC74_3887; NADH-quinone oxidoreductase subunit C: DC74_3886; NADH-quinone oxidoreductase subunit D: DC74_3885, DC74_4578; NADH-quinone oxidoreductase subunit E: DC74_3884; NADH-quinone oxidoreductase subunit F: DC74_3883; NADH-quinone oxidoreductase subunit G: DC74_3882; NADH-quinone oxidoreductase subunit H: DC74_3857, DC74_3881; NADH-quinone oxidoreductase subunit I: DC74_3856, DC74_3880; NADH-quinone oxidoreductase subunit J: DC74_3855, DC74_3879; NADH-quinone oxidoreductase subunit K: DC74_3854, DC74_3878; NADH-quinone oxidoreductase subunit L: DC74_3853, DC74_3877; NADH-quinone oxidoreductase subunit M: DC74_3852, DC74_3876; NADH-quinone oxidoreductase subunit N: DC74_3851, DC74_3875.
- D-Ribose 5-phosphate <=> 5-Phospho-alpha-D-ribose 1-diphosphate. ATP + D-Ribose 5-phosphate <=> AMP + 5-Phospho-alpha-D-ribose 1-diphosphate (R01049, EC 2.7.6.1). Catalysed by ribose-phosphate pyrophosphokinase: DC74_3568.
- D-Ribose 5-phosphate + D-Glyceraldehyde 3-phosphate + L-Glutamine <=> Pyridoxal phosphate. D-Ribose 5-phosphate + D-Glyceraldehyde 3-phosphate + L-Glutamine <=> Pyridoxal phosphate + L-Glutamate + 3 H2O + Orthophosphate (R10089, EC 4.3.3.6). Catalysed by pyridoxal 5'-phosphate synthase pdxS subunit: DC74_1979; pyridoxal 5'-phosphate synthase pdxT subunit: DC74_1978.
- 2-Oxoadipate <=> Glutaryl-CoA. 2-Oxoadipate + CoA + NAD+ <=> Glutaryl-CoA + CO2 + NADH + H+ (R01933, EC 1.2.1.-). Catalysed by dihydrolipoyl dehydrogenase: DC74_2672, DC74_896.
- Cadaverine <=> N-Hydroxycadaverine. Cadaverine + FADH2 + Oxygen <=> N-Hydroxycadaverine + FAD + H2O (R13598, EC 1.14.13.-). Catalysed by putrescine/cadaverine/1,3-diaminopropane N-hydroxylase: DC74_2285, DC74_2484.
- N-Hydroxycadaverine <=> N1-Hydroxy-N1-succinylcadaverine. N-Hydroxycadaverine + Succinyl-CoA <=> N1-Hydroxy-N1-succinylcadaverine + CoA (R13599, EC 2.3.1.-). Catalysed by hydroxycadaverine acyltransferase: DC74_2286.
- Malonyl-[acyl-carrier protein] + Hexadecanoyl-[acp] <=> 3-Oxostearoyl-[acp]. Hexadecanoyl-[acp] + Malonyl-[acyl-carrier protein] <=> 3-Oxostearoyl-[acp] + Acyl-carrier protein + CO2 (R07762, EC 2.3.1.179). Catalysed by 3-oxoacyl-[acyl-carrier-protein] synthase II: DC74_1236, DC74_2880, DC74_4642, DC74_4644, DC74_5506, DC74_6012, DC74_7576.
- 3-Oxostearoyl-[acp] <=> (3R)-3-Hydroxyoctadecanoyl-[acyl-carrier protein]. 3-Oxostearoyl-[acp] + NADPH + H+ <=> (3R)-3-Hydroxyoctadecanoyl-[acyl-carrier protein] + NADP+ (R07763, EC 1.1.1.100). Catalysed by 3-oxoacyl-[acyl-carrier protein] reductase: DC74_1058, DC74_1564, DC74_1570, DC74_2134, DC74_2338, DC74_2362, DC74_3017, DC74_428, DC74_4647, DC74_5388, DC74_6596, DC74_7320, DC74_7428, DC74_8114.
- (3R)-3-Hydroxyoctadecanoyl-[acyl-carrier protein] <=> (2E)-Octadecenoyl-[acp]. (3R)-3-Hydroxyoctadecanoyl-[acyl-carrier protein] <=> (2E)-Octadecenoyl-[acp] + H2O (R07764, EC 2.3.1.-, 4.2.1.-). Catalysed by 3-hydroxyacyl-[acyl-carrier-protein] dehydratase: DC74_7575.
- Octanoic acid <=> [Lipoyl-carrier protein E2]-N6-octanoyl-L-lysine. ATP + Octanoic acid + Lipoyl-carrier protein E2 <=> [Lipoyl-carrier protein E2]-N6-octanoyl-L-lysine + AMP + Diphosphate (R12429, EC 6.3.1.20). Catalysed by lipoate---protein ligase: DC74_6467.
- Retinol <=> Retinal. Retinol + NAD+ <=> Retinal + NADH + H+ (R02124, EC 1.1.1.1). Catalysed by S-(hydroxymethyl)glutathione dehydrogenase / alcohol dehydrogenase: DC74_2193, DC74_2784; alcohol dehydrogenase, propanol-preferring: DC74_409, DC74_7485.
- CoA <=> Acyl-carrier protein. CoA + Apo-[acyl-carrier protein] <=> Adenosine 3',5'-bisphosphate + Acyl-carrier protein (R01625, EC 2.7.8.7, 2.7.8.-). Catalysed by holo-[acyl-carrier protein] synthase: DC74_3786; enterobactin synthetase component D / holo-[acyl-carrier protein] synthase: DC74_6098; 4'-phosphopantetheinyl transferase: DC74_5516, DC74_7478.
- Acyl-carrier protein <=> Pantetheine 4'-phosphate. Acyl-carrier protein + H2O <=> Pantetheine 4'-phosphate + Apo-[acyl-carrier protein] (R01623, EC 3.1.4.14). Catalysed by [acyl-carrier-protein] phosphodiesterase: DC74_6099.
- Hexadecanoyl-[acp] <=> Hexadecenoyl-[acyl-carrier protein]. Hexadecanoyl-[acp] + 2 Reduced ferredoxin + Oxygen + 2 H+ <=> Hexadecenoyl-[acyl-carrier protein] + 2 Oxidized ferredoxin + 2 H2O (R08161, EC 1.14.19.2). Catalysed by acyl-[acyl-carrier protein] desaturase: DC74_3164.
- Acetoacetyl-CoA <=> Acetoacetate. Succinyl-CoA + Acetoacetate <=> Succinate + Acetoacetyl-CoA (R00410, EC 2.8.3.5). Catalysed by 3-oxoacid CoA-transferase subunit A: DC74_485; 3-oxoacid CoA-transferase subunit B: DC74_484.
- Acetoacetyl-CoA <=> Acetoacetate. ATP + Acetoacetate + CoA <=> AMP + Diphosphate + Acetoacetyl-CoA (R01357, EC 6.2.1.16). Catalysed by acetoacetyl-CoA synthetase: DC74_1680.
- Acetoacetyl-CoA <=> (S)-3-Hydroxybutanoyl-CoA. (S)-3-Hydroxybutanoyl-CoA + NADP+ <=> Acetoacetyl-CoA + NADPH + H+ (R01976, EC 1.1.1.157). Catalysed by 3-hydroxybutyryl-CoA dehydrogenase: DC74_1043, DC74_2044, DC74_4161, DC74_5521, DC74_6489, DC74_8036.
- (S)-3-Hydroxybutanoyl-CoA <=> (R)-3-Hydroxybutanoyl-CoA (R03276, EC 5.1.2.3). Catalysed by 3-hydroxyacyl-CoA dehydrogenase / enoyl-CoA hydratase / 3-hydroxybutyryl-CoA epimerase: DC74_6742.
- Butanoyl-CoA <=> Crotonoyl-CoA. Butanoyl-CoA + NADP+ <=> Crotonoyl-CoA + NADPH + H+ (R09738, EC 1.3.1.86). Catalysed by crotonyl-CoA reductase: DC74_1416, DC74_6487.
- Crotonoyl-CoA <=> Butanoyl-CoA. Butanoyl-CoA + NAD+ <=> Crotonoyl-CoA + NADH + H+ (R01171, EC 1.3.1.44). Catalysed by enoyl-[acyl-carrier protein] reductase / trans-2-enoyl-CoA reductase (NAD+): DC74_5018.
- 3-Oxopropanoate <=> beta-Alanine. L-Alanine + 3-Oxopropanoate <=> Pyruvate + beta-Alanine (R00907, EC 2.6.1.18). Catalysed by beta-alanine--pyruvate transaminase: DC74_7028.
- 3-Oxopropanoate <=> beta-Alanine. beta-Alanine + 2-Oxoglutarate <=> 3-Oxopropanoate + L-Glutamate (R00908, EC 2.6.1.19, 2.6.1.55). Catalysed by 4-aminobutyrate aminotransferase: DC74_6457; 4-aminobutyrate aminotransferase / (S)-3-amino-2-methylpropionate transaminase / 5-aminovalerate transaminase: DC74_5775; taurine---2-oxoglutarate transaminase: DC74_4030.
- Propanoyl-CoA <=> Propanoyl phosphate. Propanoyl-CoA + Orthophosphate <=> Propanoyl phosphate + CoA (R00921, EC 2.3.1.8). Catalysed by phosphate acetyltransferase: DC74_5557.
- Methylmalonate <=> (R)-Methylmalonyl-CoA. Methylmalonate + CoA + ATP <=> (R)-Methylmalonyl-CoA + AMP + Diphosphate (R03383, EC 6.2.1.-). Catalysed by malonyl-CoA/methylmalonyl-CoA synthetase: DC74_1642.
- Propanoyl-CoA <=> 2-Methylacetoacetyl-CoA. Propanoyl-CoA + Acetyl-CoA <=> CoA + 2-Methylacetoacetyl-CoA (R00927, EC 2.3.1.16). Catalysed by acetyl-CoA acyltransferase: DC74_2789, DC74_6063.
- Propanoyl-CoA <=> Enzyme N6-(S-propyldihydrolipoyl)lysine. Propanoyl-CoA + Enzyme N6-(dihydrolipoyl)lysine <=> CoA + Enzyme N6-(S-propyldihydrolipoyl)lysine (R10998, EC 2.3.1.168). Catalysed by 2-oxoisovalerate dehydrogenase E2 component (dihydrolipoyl transacylase): DC74_4142, DC74_4156.
- 2,5-Dichloro-4-oxohex-2-enedioate <=> 2,5-Dichloro-carboxymethylenebut-2-en-4-olide. 2,5-Dichloro-carboxymethylenebut-2-en-4-olide + H2O <=> 2,5-Dichloro-4-oxohex-2-enedioate (R06835, EC 3.1.1.45). Catalysed by carboxymethylenebutenolidase: DC74_4349, DC74_7831.
- Fumarate <=> L-Aspartate. L-Aspartate <=> Fumarate + Ammonia (R00490, EC 4.3.1.1). Catalysed by aspartate ammonia-lyase: DC74_1372.
- L-Glutamate <=> L-Glutamine. L-Glutamine + H2O <=> L-Glutamate + Ammonia (R00256, EC 3.5.1.2, 6.3.5.5). Catalysed by glutaminase: DC74_5402; carbamoyl-phosphate synthase large subunit: DC74_1939; carbamoyl-phosphate synthase small subunit: DC74_1940; phosphoribosylformylglycinamidine synthase subunit PurQ / glutaminase: DC74_4017.
- L-Glutamate <=> D-Glutamate (R00260, EC 5.1.1.3). Catalysed by glutamate racemase: DC74_1791.
- 2-Oxoglutarate <=> L-Glutamate. 2 L-Glutamate + NADP+ <=> L-Glutamine + 2-Oxoglutarate + NADPH + H+ (R00114, EC 1.4.1.13). Catalysed by glutamate synthase (NADPH) large chain: DC74_2507; glutamate synthase (NADPH) small chain: DC74_2506.
- L-Glutamate <=> (S)-1-Pyrroline-5-carboxylate. (S)-1-Pyrroline-5-carboxylate + NAD+ + 2 H2O <=> L-Glutamate + NADH + H+ (R00707, EC 1.2.1.88). Catalysed by 1-pyrroline-5-carboxylate dehydrogenase: DC74_5651.
- 2-Oxoglutarate <=> L-Glutamate. L-Glutamate + NAD+ + H2O <=> 2-Oxoglutarate + Ammonia + NADH + H+ (R00243, EC 1.4.1.2, 1.4.1.3). Catalysed by glutamate dehydrogenase (NAD(P)+): DC74_6009, DC74_662; glutamate dehydrogenase: DC74_3433.
- Glycine + 2-Oxoglutarate <=> Glyoxylate + L-Glutamate. Glycine + H2O + Oxygen <=> Glyoxylate + Ammonia + Hydrogen peroxide (R00366, EC 1.4.3.3). Catalysed by D-amino-acid oxidase: DC74_6759.
- Glyoxylate <=> 2-Hydroxy-3-oxopropanoate. 2 Glyoxylate <=> 2-Hydroxy-3-oxopropanoate + CO2 (R00013, EC 4.1.1.47). Catalysed by tartronate-semialdehyde synthase: DC74_6393, DC74_7310.
- (4R)-4-Hydroxy-2-oxoglutarate <=> L-erythro-4-Hydroxyglutamate. L-erythro-4-Hydroxyglutamate + 2-Oxoglutarate <=> (4R)-4-Hydroxy-2-oxoglutarate + L-Glutamate (R05052, EC 2.6.1.1). Catalysed by aspartate aminotransferase: DC74_3840, DC74_7472.
- L-erythro-4-Hydroxyglutamate <=> L-1-Pyrroline-3-hydroxy-5-carboxylate. L-1-Pyrroline-3-hydroxy-5-carboxylate + NAD+ + 2 H2O <=> L-erythro-4-Hydroxyglutamate + NADH + H+ (R04444, EC 1.2.1.88). Catalysed by 1-pyrroline-5-carboxylate dehydrogenase: DC74_5651.
- L-erythro-4-Hydroxyglutamate <=> L-1-Pyrroline-3-hydroxy-5-carboxylate. L-1-Pyrroline-3-hydroxy-5-carboxylate + NADP+ + 2 H2O <=> L-erythro-4-Hydroxyglutamate + NADPH + H+ (R04445, EC 1.2.1.88). Catalysed by 1-pyrroline-5-carboxylate dehydrogenase: DC74_5651.
- L-erythro-4-Hydroxyglutamate <=> L-4-Hydroxyglutamate semialdehyde. L-erythro-4-Hydroxyglutamate + NADH + H+ <=> L-4-Hydroxyglutamate semialdehyde + NAD+ + H2O (R05051, EC 1.2.1.88). Catalysed by 1-pyrroline-5-carboxylate dehydrogenase: DC74_5651.
- Glyoxylate <=> Glycolate. Glycolate + Acceptor <=> Glyoxylate + Reduced acceptor (R00476, EC 1.1.99.14). Catalysed by glycolate dehydrogenase FAD-linked subunit: DC74_3368.
- L-Serine + Glyoxylate <=> Glycine + Hydroxypyruvate. L-Serine + Pyruvate <=> Hydroxypyruvate + L-Alanine (R00585, EC 2.6.1.51). Catalysed by alanine-glyoxylate transaminase / serine-glyoxylate transaminase / serine-pyruvate transaminase: DC74_226.
- Hydroxypyruvate <=> 2-Hydroxy-3-oxopropanoate (R01394, EC 5.3.1.22). Catalysed by hydroxypyruvate isomerase: DC74_6395, DC74_7311.
- Glycine <=> L-2-Amino-3-oxobutanoic acid. Acetyl-CoA + Glycine <=> CoA + L-2-Amino-3-oxobutanoic acid (R00371, EC 2.3.1.29). Catalysed by glycine C-acetyltransferase: DC74_1478.
- Glycine <=> L-Threonine. L-Threonine <=> Glycine + Acetaldehyde (R00751, EC 4.1.2.48). Catalysed by threonine aldolase: DC74_1832.
- L-Threonine <=> L-2-Amino-3-oxobutanoic acid. L-Threonine + NAD+ <=> L-2-Amino-3-oxobutanoic acid + NADH + H+ (R01465, EC 1.1.1.103). Catalysed by threonine 3-dehydrogenase: DC74_1479.
- (S)-Lactate <=> Acetate. (S)-Lactate + Oxygen <=> Acetate + CO2 + H2O (R00319, EC 1.13.12.4). Catalysed by lactate 2-monooxygenase: DC74_388.
- Acetate <=> Acetyl-CoA. ATP + Acetate + CoA <=> ADP + Acetyl-CoA + Orthophosphate (R00229, EC 6.2.1.13). Catalysed by acetate---CoA ligase (ADP-forming): DC74_3740, DC74_663.
- Acetate <=> Acetyl adenylate. ATP + Acetate <=> Diphosphate + Acetyl adenylate (R00316, EC 6.2.1.1). Catalysed by acetyl-CoA synthetase: DC74_1191, DC74_4493.
- Acetyl adenylate <=> Acetyl-CoA. Acetyl adenylate + CoA <=> AMP + Acetyl-CoA (R00236, EC 6.2.1.1). Catalysed by acetyl-CoA synthetase: DC74_1191, DC74_4493.
- Acetaldehyde <=> Acetate. Acetaldehyde + NAD+ + H2O <=> Acetate + NADH + H+ (R00710, EC 1.2.1.3). Catalysed by aldehyde dehydrogenase (NAD+): DC74_2194, DC74_2802, DC74_4549, DC74_5090.
- Acetaldehyde <=> Acetate. Acetaldehyde + NADP+ + H2O <=> Acetate + NADPH + H+ (R00711, EC 1.2.1.-). Catalysed by aldehyde dehydrogenase: DC74_7095.
- Phosphonoacetate <=> Acetate. Phosphonoacetate + H2O <=> Acetate + Orthophosphate (R00318, EC 3.11.1.2). Catalysed by phosphonoacetate hydrolase: DC74_7218.
- Acetyl phosphate <=> Acetate. Acetyl phosphate + H2O <=> Acetate + Orthophosphate (R00317, EC 3.6.1.7). Catalysed by acylphosphatase: DC74_570, DC74_5706.
- Pyruvate <=> (R)-Lactate. (R)-Lactate + Acceptor <=> Pyruvate + Reduced acceptor (R00297, EC 1.1.99.6). Catalysed by D-lactate dehydrogenase: DC74_6945.
- Pyruvate <=> (R)-Lactate. (R)-Lactate + NAD+ <=> Pyruvate + NADH + H+ (R00704, EC 1.1.1.28). Catalysed by D-lactate dehydrogenase: DC74_2603.
- Pyruvate <=> L-Cysteine. L-Cysteine + H2O <=> Hydrogen sulfide + Pyruvate + Ammonia (R00782, EC 4.4.1.1). Catalysed by cystathionine gamma-lyase: DC74_4260.
- L-Cystine <=> Thiocysteine. L-Cystine + H2O <=> Pyruvate + Ammonia + Thiocysteine (R02408, EC 4.4.1.1). Catalysed by cystathionine gamma-lyase: DC74_4260.
- L-Cysteate <=> 3-Sulfopyruvate. L-Cysteate + 2-Oxoglutarate <=> 3-Sulfopyruvate + L-Glutamate (R02433, EC 2.6.1.1). Catalysed by aspartate aminotransferase: DC74_3840, DC74_7472.
- D-Alanine <=> D-Alanyl-D-alanine. ATP + 2 D-Alanine <=> ADP + Orthophosphate + D-Alanyl-D-alanine (R01150, EC 6.3.2.4). Catalysed by D-alanine-D-alanine ligase: DC74_469, DC74_5690, DC74_901.
- Pyruvate <=> Mercaptopyruvate. Mercaptopyruvate + Thioredoxin <=> Hydrogen sulfide + Pyruvate + Thioredoxin disulfide (R03105, EC 2.8.1.2). Catalysed by thiosulfate/3-mercaptopyruvate sulfurtransferase: DC74_4710, DC74_5925.
- L-Cysteine <=> D-Cysteine (R00903, EC 5.1.1.10). Catalysed by amino-acid racemase: DC74_913.
- Pyruvate <=> Acetate. Pyruvate + Ubiquinone + H2O <=> Acetate + Ubiquinol + CO2 (R03145, EC 1.2.5.1). Catalysed by pyruvate dehydrogenase (quinone): DC74_6352.
- 3-Sulfinylpyruvate <=> 3-Sulfino-L-alanine. 3-Sulfino-L-alanine + 2-Oxoglutarate <=> 3-Sulfinylpyruvate + L-Glutamate (R02619, EC 2.6.1.1). Catalysed by aspartate aminotransferase: DC74_3840, DC74_7472.

The pathway described above: Metabolic pathways - Streptomyces noursei NK660
KEGG pathway salu01100
